One subsystem of Path2Models BMID000000142219, a genome-scale metabolic model of Bifidobacterium thermophilum RBL67: 1 reaction and 1 gene.
The model assigns no subsystems; reactions are grouped by the KEGG pathway of their KEGG reaction, so a group may be only a fragment of its pathway. Arrows are two-way because the pipeline did not curate directions.

1. acetaldehyde:NAD+ oxidoreductase (CoA-acetylating), EC 1.2.1.10
   H(+) + NADH(2-) + acetyl-CoA(4-) <=> CoA + acetaldehyde + NAD(+)  (intracellular)
   Genes: D805_1455
   KEGG R00228

Subsystem: Xylene degradation